One subsystem of BOFsensitivity_PA (jdtibochab/sensitivityAnalysis), a genome-scale metabolic model of an organism or community that the file does not name: 4 reactions.

- L-Histidine → Ammonium + Urocanate in the cytosol. histidase (EC 4.3.1.3), no gene assigned.
- H2O + Urocanate → 4-Imidazolone-5-propanoate + H+ in the cytosol. urocanase (EC 4.2.1.49), no gene assigned.
- 4-Imidazolone-5-propanoate + H+ + 3 H2O + 2 NAD+ → 4-oxoglutaramate + Formate + 2 NADH + Ammonium in the cytosol. 4-oxoglutaramate generation (non-enzymatic), no gene assigned.
- 4-oxoglutaramate + H2O → 2-Oxoglutarate + Ammonium in the cytosol. Hydrolysis (non-enzymatic), no gene assigned.

Subsystem: Nitrogen metabolism;Histidine metabolism